Methylglyoxal Metabolism in an organism or community that the file does not name
Subsystem of SRR9220187.asm1 (Gibbons-Lab/2021_microbiome_course_data), a genome-scale metabolic model of an organism or community that the file does not name. It holds 7 reactions and 12 genes.
The model file names no subsystems; reactions are grouped by the subsystem or pathway that their identifiers have in BiGG, VMH, KEGG or MetaCyc, so a group may be only a fragment of its pathway.

- Aminoacetone + H2O + O2 => Hydrogen peroxide + Methylglyoxal + Ammonium in the cytosol. Aminoacetone:oxygen oxidoreductase(deaminating)(flavin-containing) (EC 1.4.3.21, 1.4.3.4, 1.4.3.6), no gene assigned. Rhea 28186, 28187; KEGG R02529; MetaNetX MNXR95149.
- H+ + Methylglyoxal + NADPH => Acetol cytosol + NADP+ in the cytosol. Aldose reductase (methylglyoxal) (EC 1.1.1.-), encoded by k141_110_25 or k141_119_30 or k141_151_13 or k141_155_8 or k141_25_43 or k141_38_24 or k141_67_10. Rhea 27986, 27987; KEGG R02528; MetaNetX MNXR95788.
- H+ + Methylglyoxal + NADH => D-Lactaldehyde + NAD+ in the cytosol. D-Lactaldehyde:NAD+ 1-oxidoreductase (EC 1.1.1.78, 1.1.1.79), encoded by k141_110_25 or k141_119_30 or k141_164_12. Rhea 24528, 24529; KEGG R02527; MetaNetX MNXR101008.
- H+ + D-Lactaldehyde + NADH <=> (R)-Propane-1,2-diol + NAD+ in the cytosol. Lacaldehyde reductase (R-propane-1,2-diol forming) (EC 1.1.1.77), encoded by k141_110_25. Rhea 23872, 23873; KEGG R03080; MetaNetX MNXR95713.
- Reduced glutathione + Methylglyoxal => (R)-S-Lactoylglutathione in the cytosol. Lactoylglutathione lyase (EC 4.4.1.5), encoded by k141_12_32 or k141_32_64. Rhea 19069, 19070; KEGG R02530; MetaNetX MNXR100355.
- H2O + (R)-S-Lactoylglutathione => Reduced glutathione + H+ + D-Lactate in the cytosol. Hydroxyacylglutathione hydrolase (EC 3.1.2.6), encoded by k141_126_24. Rhea 25245, 25246; KEGG R01736; MetaNetX MNXR100353.
- Dihydroxyacetone phosphate => Methylglyoxal + Phosphate in the cytosol. Methylglyoxal synthase (EC 4.2.3.3), encoded by k141_5_2 (can also be spontaneous). Rhea 17937, 17938; KEGG R01016; MetaNetX MNXR101551.

Genes: k141_110_25, k141_119_30, k141_151_13, k141_155_8, k141_25_43, k141_38_24, k141_67_10, k141_126_24, k141_164_12, k141_12_32, k141_32_64, k141_5_2